One subsystem of AGORA2 Cutibacterium granulosum TM11, a genome-scale metabolic model of Cutibacterium granulosum TM11, version 2.01: 101 reactions and 6 genes.

reaction | equation | compartment | EC | gene rule | PMID
2-methylpropionyl-ACPmalonyl-[acyl-carrier-protein] C-acyltransferase (decarboxylating) | 2-methylpropionyl-ACP,isobutyryl-ACP + H+ + Malonyl-[acyl-carrier protein] -> 4-methyl-3-oxo-pentanoyl-ACP + acyl carrier protein + CO2 | cytosol | 2.3.1.41 | H640_RS03475 and H640_RS03485 | -
4-methyl-3-oxo-pentanoyl-ACPNADP+ oxidoreductase | 4-methyl-3-oxo-pentanoyl-ACP + H+ + NADPH <-> 4-methyl-3-hydroxy-pentanoyl-ACP + NADP+ | cytosol | 1.1.1.100 | H640_RS03010 | -
3-methylbutanoyl-ACPmalonyl-[acyl-carrier-protein] C-acyltransferase (decarboxylating) | 3-methylbutanoyl-ACP,isovaleryl-ACP + H+ + Malonyl-[acyl-carrier protein] -> 5-methyl-3-oxo-hexanoyl-ACP + acyl carrier protein + CO2 | cytosol | 2.3.1.41 | H640_RS03475 and H640_RS03485 | -
5-methyl-3-oxo-hexanoyl-ACPNADP+ oxidoreductase | 5-methyl-3-oxo-hexanoyl-ACP + H+ + NADPH <-> 5-methyl-3-hydroxy-hexanoyl-ACP + NADP+ | cytosol | 1.1.1.100 | H640_RS03010 | -
5-methyl-3-hydroxy-hexanoyl-ACP hydro-lyase | 5-methyl-3-hydroxy-hexanoyl-ACP -> 5-methyl-trans-hex-2-enoyl-ACP + H2O | cytosol | 4.2.1.59 | - | -
5-methyl-trans-hex-2-enoyl-ACPNAD+ oxidoreductase (A-specific) | 5-methyl-trans-hex-2-enoyl-ACP + H+ + NADH -> 5-methyl-hexanoyl-ACP + NAD+ | cytosol | 1.3.1.9 | H640_RS03015 | -
5-methyl-hexanoyl-ACPmalonyl-[acyl-carrier-protein] C-acyltransferase (decarboxylating) | 5-methyl-hexanoyl-ACP + H+ + Malonyl-[acyl-carrier protein] -> 7-methyl-3-oxo-octanoyl-ACP + acyl carrier protein + CO2 | cytosol | 2.3.1.41 | H640_RS03475 and H640_RS03485 | -
7-methyl-3-oxo-octanoyl-ACPNADP+ oxidoreductase | 7-methyl-3-oxo-octanoyl-ACP + H+ + NADPH <-> 7-methyl-3-hydroxy-octanoyl-ACP + NADP+ | cytosol | 1.1.1.100 | H640_RS03010 | -
7-methyl-3-hydroxy-octanoyl-ACP hydro-lyase | 7-methyl-3-hydroxy-octanoyl-ACP -> 7-methyl-trans-oct-2-enoyl-ACP + H2O | cytosol | 4.2.1.59 | - | -
7-methyl-trans-oct-2-enoyl-ACPNAD+ oxidoreductase (A-specific) | 7-methyl-trans-oct-2-enoyl-ACP + H+ + NADH -> 7-methyl-octanoyl-ACP + NAD+ | cytosol | 1.3.1.9 | H640_RS03015 | -
7-methyl-octanoyl-ACPmalonyl-[acyl-carrier-protein] C-acyltransferase (decarboxylating) | 7-methyl-octanoyl-ACP + H+ + Malonyl-[acyl-carrier protein] -> 9-methyl-3-oxo-decanoyl-ACP + acyl carrier protein + CO2 | cytosol | 2.3.1.41 | H640_RS03485 and H640_RS03475 | -
9-methyl-3-oxo-decanoyl-ACPNADP+ oxidoreductase | 9-methyl-3-oxo-decanoyl-ACP + H+ + NADPH <-> 9-methyl-3-hydroxy-decanoyl-ACP + NADP+ | cytosol | 1.1.1.100 | H640_RS03010 | -
9-methyl-3-hydroxy-decanoyl-ACP hydro-lyase | 9-methyl-3-hydroxy-decanoyl-ACP -> 9-methyl-trans-dec-2-enoyl-ACP + H2O | cytosol | 4.2.1.59 | - | -
9-methyl-trans-dec-2-enoyl-ACPNAD+ oxidoreductase (A-specific) | 9-methyl-trans-dec-2-enoyl-ACP + H+ + NADH -> 9-methyl-decanoyl-ACP + NAD+ | cytosol | 1.3.1.9 | H640_RS03015 | -
9-methyl-decanoyl-ACPmalonyl-[acyl-carrier-protein] C-acyltransferase (decarboxylating) | 9-methyl-decanoyl-ACP + H+ + Malonyl-[acyl-carrier protein] -> 11-methyl-3-oxo-dodecanoyl-ACP + acyl carrier protein + CO2 | cytosol | 2.3.1.41 | H640_RS03475 and H640_RS03485 | -
11-methyl-3-oxo-dodecanoyl-ACPNADP+ oxidoreductase | 11-methyl-3-oxo-dodecanoyl-ACP + H+ + NADPH <-> 11-methyl-3-hydroxy-dodecanoyl-ACP + NADP+ | cytosol | 1.1.1.100 | H640_RS03010 | -
11-methyl-3-hydroxy-dodecanoyl-ACP hydro-lyase | 11-methyl-3-hydroxy-dodecanoyl-ACP -> 11-methyl-trans-dodec-2-enoyl-ACP + H2O | cytosol | 4.2.1.59 | - | -
11-methyl-trans-dodec-2-enoyl-ACPNAD+ oxidoreductase (A-specific) | 11-methyl-trans-dodec-2-enoyl-ACP + H+ + NADH -> 11-methyl-dodecanoyl-ACP + NAD+ | cytosol | 1.3.1.9 | H640_RS03015 | -
11-methyl-dodecanoyl-ACPmalonyl-[acyl-carrier-protein] C-acyltransferase (decarboxylating) | 11-methyl-dodecanoyl-ACP + H+ + Malonyl-[acyl-carrier protein] -> 13-methyl-3-oxo-tetra-decanoyl-ACP + acyl carrier protein + CO2 | cytosol | 2.3.1.41 | H640_RS03485 and H640_RS03475 | -
13-methyl-3-oxo-tetra-decanoyl-ACPNADP+ oxidoreductase | 13-methyl-3-oxo-tetra-decanoyl-ACP + H+ + NADPH <-> 13-methyl-3-hydroxy-tetra-decanoyl-ACP + NADP+ | cytosol | 1.1.1.100 | H640_RS03010 | -
13-methyl-3-hydroxy-tetra-decanoyl-ACP hydro-lyase | 13-methyl-3-hydroxy-tetra-decanoyl-ACP -> 13-methyl-trans-tetra-dec-2-enoyl-ACP + H2O | cytosol | 4.2.1.59 | - | -
13-methyl-trans-tetra-dec-2-enoyl-ACPNAD+ oxidoreductase (A-specific) | 13-methyl-trans-tetra-dec-2-enoyl-ACP + H+ + NADH -> 13-methyl-tetra-decanoyl-ACP + NAD+ | cytosol | 1.3.1.9 | H640_RS03015 | -
13-methyl-tetra-decanoyl-ACPmalonyl-[acyl-carrier-protein] C-acyltransferase (decarboxylating) | 13-methyl-tetra-decanoyl-ACP + H+ + Malonyl-[acyl-carrier protein] -> 15-methyl-3-oxo-hexa-decanoyl-ACP + acyl carrier protein + CO2 | cytosol | 2.3.1.41 | H640_RS03485 and H640_RS03475 | -
15-methyl-3-oxo-hexa-decanoyl-ACPNADP+ oxidoreductase | 15-methyl-3-oxo-hexa-decanoyl-ACP + H+ + NADPH <-> 15-methyl-3-hydroxy-hexa-decanoyl-ACP + NADP+ | cytosol | 1.1.1.100 | H640_RS03010 | -
15-methyl-3-hydroxy-hexa-decanoyl-ACP hydro-lyase | 15-methyl-3-hydroxy-hexa-decanoyl-ACP -> 15-methyl-trans-hexa-dec-2-enoyl-ACP + H2O | cytosol | 4.2.1.59 | - | -
15-methyl-trans-hexa-dec-2-enoyl-ACPNAD+ oxidoreductase (A-specific) | 15-methyl-trans-hexa-dec-2-enoyl-ACP + H+ + NADH -> 15-methyl-hexa-decanoyl-ACP + NAD+ | cytosol | 1.3.1.9 | H640_RS03015 | -
4-methyl-3-oxo-hexanoyl-ACPmalonyl-[acyl-carrier-protein] C-acyltransferase (decarboxylating) | 2-methylbutanoyl-ACP,2-methylbutyryl-ACP + H+ + Malonyl-[acyl-carrier protein] -> 4-methyl-3-oxo-hexanoyl-ACP + acyl carrier protein + CO2 | cytosol | 2.3.1.41 | H640_RS03485 and H640_RS03475 | -
4-methyl-3-oxo-hexanoyl-ACPNADP+ oxidoreductase | 4-methyl-3-oxo-hexanoyl-ACP + H+ + NADPH <-> 4-methyl-3-hydroxy-hexanoyl-ACP + NADP+ | cytosol | 1.1.1.100 | H640_RS03010 | -
4-methyl-3-hydroxy-hexanoyl-ACP hydro-lyase | 4-methyl-3-hydroxy-hexanoyl-ACP -> 4-methyl-trans-hex-2-enoyl-ACP + H2O | cytosol | 4.2.1.59 | - | -
4-methyl-trans-hex-2-enoyl-ACPNAD+ oxidoreductase (A-specific) | 4-methyl-trans-hex-2-enoyl-ACP + H+ + NADH -> 4-methyl-hexanoyl-ACP + NAD+ | cytosol | 1.3.1.9 | H640_RS03015 | -
4-methyl-hexanoyl-ACPmalonyl-[acyl-carrier-protein] C-acyltransferase (decarboxylating) | 4-methyl-hexanoyl-ACP + H+ + Malonyl-[acyl-carrier protein] -> 6-methyl-3-oxo-octanoyl-ACP + acyl carrier protein + CO2 | cytosol | 2.3.1.41 | H640_RS03475 and H640_RS03485 | -
6-methyl-3-oxo-octanoyl-ACPNADP+ oxidoreductase | 6-methyl-3-oxo-octanoyl-ACP + H+ + NADPH <-> 6-methyl-3-hydroxy-octanoyl-ACP + NADP+ | cytosol | 1.1.1.100 | H640_RS03010 | -
6-methyl-3-hydroxy-octanoyl-ACP hydro-lyase | 6-methyl-3-hydroxy-octanoyl-ACP -> 6-methyl-trans-oct-2-enoyl-ACP + H2O | cytosol | 4.2.1.59 | - | -
6-methyl-trans-oct-2-enoyl-ACPNAD+ oxidoreductase (A-specific) | 6-methyl-trans-oct-2-enoyl-ACP + H+ + NADH -> 6-methyl-octanoyl-ACP + NAD+ | cytosol | 1.3.1.9 | H640_RS03015 | -
6-methyl-octanoyl-ACPmalonyl-[acyl-carrier-protein] C-acyltransferase (decarboxylating) | 6-methyl-octanoyl-ACP + H+ + Malonyl-[acyl-carrier protein] -> 8-methyl-3-oxo-decanoyl-ACP + acyl carrier protein + CO2 | cytosol | 2.3.1.41 | H640_RS03475 and H640_RS03485 | -
8-methyl-3-oxo-decanoyl-ACPNADP+ oxidoreductase | 8-methyl-3-oxo-decanoyl-ACP + H+ + NADPH <-> 8-methyl-3-hydroxy-decanoyl-ACP + NADP+ | cytosol | 1.1.1.100 | H640_RS03010 | -
8-methyl-3-hydroxy-decanoyl-ACP hydro-lyase | 8-methyl-3-hydroxy-decanoyl-ACP -> 8-methyl-trans-dec-2-enoyl-ACP + H2O | cytosol | 4.2.1.59 | - | -
8-methyl-trans-dec-2-enoyl-ACPNAD+ oxidoreductase (A-specific) | 8-methyl-trans-dec-2-enoyl-ACP + H+ + NADH -> 8-methyl-decanoyl-ACP + NAD+ | cytosol | 1.3.1.9 | H640_RS03015 | -
8-methyl-decanoyl-ACPmalonyl-[acyl-carrier-protein] C-acyltransferase (decarboxylating) | 8-methyl-decanoyl-ACP + H+ + Malonyl-[acyl-carrier protein] -> 10-methyl-3-oxo-dodecanoyl-ACP + acyl carrier protein + CO2 | cytosol | 2.3.1.41 | H640_RS03485 and H640_RS03475 | -
10-methyl-3-oxo-dodecanoyl-ACPNADP+ oxidoreductase | 10-methyl-3-oxo-dodecanoyl-ACP + H+ + NADPH <-> 10-methyl-3-hydroxy-dodecanoyl-ACP + NADP+ | cytosol | 1.1.1.100 | H640_RS03010 | -
10-methyl-3-hydroxy-dodecanoyl-ACP hydro-lyase | 10-methyl-3-hydroxy-dodecanoyl-ACP -> 10-methyl-trans-dodec-2-enoyl-ACP + H2O | cytosol | 4.2.1.59 | - | -
10-methyl-trans-dodec-2-enoyl-ACPNAD+ oxidoreductase (A-specific) | 10-methyl-trans-dodec-2-enoyl-ACP + H+ + NADH -> 10-methyl-dodecanoyl-ACP + NAD+ | cytosol | 1.3.1.9 | H640_RS03015 | -
10-methyl-dodecanoyl-ACPmalonyl-[acyl-carrier-protein] C-acyltransferase (decarboxylating) | 10-methyl-dodecanoyl-ACP + H+ + Malonyl-[acyl-carrier protein] -> 12-methyl-3-oxo-tetra-decanoyl-ACP + acyl carrier protein + CO2 | cytosol | 2.3.1.41 | H640_RS03475 and H640_RS03485 | -
12-methyl-3-oxo-tetra-decanoyl-ACPNADP+ oxidoreductase | 12-methyl-3-oxo-tetra-decanoyl-ACP + H+ + NADPH <-> 12-methyl-3-hydroxy-tetra-decanoyl-ACP + NADP+ | cytosol | 1.1.1.100 | H640_RS03010 | -
12-methyl-3-hydroxy-tetra-decanoyl-ACP hydro-lyase | 12-methyl-3-hydroxy-tetra-decanoyl-ACP -> 12-methyl-trans-tetra-dec-2-enoyl-ACP + H2O | cytosol | 4.2.1.59 | - | -
12-methyl-trans-tetra-dec-2-enoyl-ACPNAD+ oxidoreductase (A-specific) | 12-methyl-trans-tetra-dec-2-enoyl-ACP + H+ + NADH -> 12-methyl-tetra-decanoyl-ACP + NAD+ | cytosol | 1.3.1.9 | H640_RS03015 | -
12-methyl-tetra-decanoyl-ACPmalonyl-[acyl-carrier-protein] C-acyltransferase (decarboxylating) | 12-methyl-tetra-decanoyl-ACP + H+ + Malonyl-[acyl-carrier protein] -> 14-methyl-3-oxo-hexa-decanoyl-ACP + acyl carrier protein + CO2 | cytosol | 2.3.1.41 | H640_RS03475 and H640_RS03485 | -
14-methyl-3-oxo-hexa-decanoyl-ACPNADP+ oxidoreductase | 14-methyl-3-oxo-hexa-decanoyl-ACP + H+ + NADPH <-> 14-methyl-3-hydroxy-hexa-decanoyl-ACP + NADP+ | cytosol | 1.1.1.100 | H640_RS03010 | -
14-methyl-3-hydroxy-hexa-decanoyl-ACP hydro-lyase | 14-methyl-3-hydroxy-hexa-decanoyl-ACP -> 14-methyl-trans-hexa-dec-2-enoyl-ACP + H2O | cytosol | 4.2.1.59 | - | -
14-methyl-trans-hexa-dec-2-enoyl-ACPNAD+ oxidoreductase (A-specific) | 14-methyl-trans-hexa-dec-2-enoyl-ACP + H+ + NADH -> 14-methyl-hexa-decanoyl-ACP + NAD+ | cytosol | 1.3.1.9 | H640_RS03015 | -
enoyl-[acyl-carrier-protein] reductase (NADH) (n-C10:0) | H+ + NADH + trans-Dec-2-enoyl-[acyl-carrier protein] -> Decanoyl-ACP (n-C10:0ACP) + NAD+ | cytosol | 1.3.1.9 | H640_RS03015 | -
3-oxoacyl-[acyl-carrier-protein] synthase (n-C12:0) | Decanoyl-ACP (n-C10:0ACP) + H+ + Malonyl-[acyl-carrier protein] -> 3-Oxododecanoyl-[acyl-carrier protein] + acyl carrier protein + CO2 | cytosol | 2.3.1.41 | H640_RS03485 and H640_RS03475 | -
3-oxoacyl-[acyl-carrier-protein] reductase (n-C12:0) | 3-Oxododecanoyl-[acyl-carrier protein] + H+ + NADPH <-> (R)-3-Hydroxydodecanoyl-[acyl-carrier protein] + NADP+ | cytosol | 1.1.1.100 | H640_RS03010 | -
10-methyl-trans-undec-2-enoyl-ACPNAD+ oxidoreductase (A-specific) | 10-methyl-trans-undec-2-enoyl-ACP + H+ + NADH -> 10-methyl-undecanoyl-ACP + NAD+ | cytosol | 1.3.1.9 | H640_RS03015 | -
10-methyl-undecanoyl-ACPmalonyl-[acyl-carrier-protein] C-acyltransferase (decarboxylating) | 10-methyl-undecanoyl-ACP + H+ + Malonyl-[acyl-carrier protein] -> 12-methyl-3-oxo-tridecanoyl-ACP + acyl carrier protein + CO2 | cytosol | 2.3.1.41 | H640_RS03485 and H640_RS03475 | -
12-methyl-3-oxo-tridecanoyl-ACPNADP+ oxidoreductase | 12-methyl-3-oxo-tridecanoyl-ACP + H+ + NADPH <-> 12-methyl-3-hydroxy-tridecanoyl-ACP + NADP+ | cytosol | 1.1.1.100 | H640_RS03010 | -
enoyl-[acyl-carrier-protein] reductase (NADH) (n-C12:0) | H+ + NADH + trans-Dodec-2-enoyl-[acyl-carrier protein] -> Dodecanoyl-ACP (n-C12:0ACP) + NAD+ | cytosol | 1.3.1.9 | H640_RS03015 | -
3-oxoacyl-[acyl-carrier-protein] synthase (n-C14:0) | Dodecanoyl-ACP (n-C12:0ACP) + H+ + Malonyl-[acyl-carrier protein] -> 3-Oxotetradecanoyl-[acyl-carrier protein] + acyl carrier protein + CO2 | cytosol | 2.3.1.41 | H640_RS03475 and H640_RS03485 | -
3-oxoacyl-[acyl-carrier-protein] reductase (n-C14:0) | 3-Oxotetradecanoyl-[acyl-carrier protein] + H+ + NADPH <-> (R)-3-Hydroxytetradecanoyl-[acyl-carrier protein] + NADP+ | cytosol | 1.1.1.100 | H640_RS03010 | -
12-methyl-trans-tridec-2-enoyl-ACPNAD+ oxidoreductase (A-specific) | 12-methyl-trans-tridec-2-enoyl-ACP + H+ + NADH -> 12-methyl-tridecanoyl-ACP + NAD+ | cytosol | 1.3.1.9 | H640_RS03015 | -
12-methyl-tridecanoyl-ACPmalonyl-[acyl-carrier-protein] C-acyltransferase (decarboxylating) | 12-methyl-tridecanoyl-ACP + H+ + Malonyl-[acyl-carrier protein] -> 14-methyl-3-oxo-pentadecanoyl-ACP + acyl carrier protein + CO2 | cytosol | 2.3.1.41 | H640_RS03485 and H640_RS03475 | -
14-methyl-3-oxo-pentadecanoyl-ACPNADP+ oxidoreductase | 14-methyl-3-oxo-pentadecanoyl-ACP + H+ + NADPH <-> 14-methyl-3-hydroxy-pentadecanoyl-ACP + NADP+ | cytosol | 1.1.1.100 | H640_RS03010 | -
enoyl-[acyl-carrier-protein] reductase (NADH) (n-C14:0) | H+ + NADH + trans-Tetradec-2-enoyl-[acyl-carrier protein] -> Myristoyl-ACP (n-C14:0ACP) + NAD+ | cytosol | 1.3.1.9 | H640_RS03015 | -
3-oxoacyl-[acyl-carrier-protein] synthase (n-C16:0) | H+ + Malonyl-[acyl-carrier protein] + Myristoyl-ACP (n-C14:0ACP) -> 3-Oxohexadecanoyl-[acyl-carrier protein] + acyl carrier protein + CO2 | cytosol | 2.3.1.41 | H640_RS03475 and H640_RS03485 | -
3-oxoacyl-[acyl-carrier-protein] reductase (n-C16:0) | 3-Oxohexadecanoyl-[acyl-carrier protein] + H+ + NADPH <-> R-3-hydroxypalmitoyl-[acyl-carrier protein] + NADP+ | cytosol | 1.1.1.100 | H640_RS03010 | -
14-methyl-trans-pentadec-2-enoyl-ACPNAD+ oxidoreductase (A-specific) | 14-methyl-trans-pentadec-2-enoyl-ACP + H+ + NADH -> 14-methyl-pentadecanoyl-ACP + NAD+ | cytosol | 1.3.1.9 | H640_RS03015 | -
enoyl-[acyl-carrier-protein] reductase (NADH) (n-C16:0) | H+ + NADH + trans-Hexadec-2-enoyl-[acyl-carrier protein] -> NAD+ + Palmitoyl-ACP (n-C16:0ACP) | cytosol | 1.3.1.9 | H640_RS03015 | -
3-oxoacyl-[acyl-carrier-protein] synthase (n-C18:0) | H+ + Malonyl-[acyl-carrier protein] + Palmitoyl-ACP (n-C16:0ACP) -> 3-Oxooctadecanoyl-[acyl-carrier protein] + acyl carrier protein + CO2 | cytosol | 2.3.1.41 | H640_RS03475 and H640_RS03485 | -
3-oxoacyl-[acyl-carrier-protein] reductase (n-C18:0) | 3-Oxooctadecanoyl-[acyl-carrier protein] + H+ + NADPH <-> (R)-3-Hydroxyoctadecanoyl-[acyl-carrier protein] + NADP+ | cytosol | 1.1.1.100 | H640_RS03010 | -
enoyl-[acyl-carrier-protein] reductase (NADH) (n-C18:0) | H+ + NADH + trans-octadec-2-enoyl-[acyl-carrier protein] -> NAD+ + Octadecanoyl-ACP (n-C18:0ACP) | cytosol | 1.3.1.9 | H640_RS03015 | -
enoyl-[acyl-carrier-protein] reductase (NADH) (n-C4:0) | But-2-enoyl-[acyl-carrier protein] + H+ + NADH -> Butyryl-ACP (n-C4:0ACP) + NAD+ | cytosol | 1.3.1.9 | H640_RS03015 | -
3-oxoacyl-[acyl-carrier-protein] synthase (n-C6:0) | Butyryl-ACP (n-C4:0ACP) + H+ + Malonyl-[acyl-carrier protein] -> 3-Oxohexanoyl-[acyl-carrier protein] + acyl carrier protein + CO2 | cytosol | 2.3.1.41 | H640_RS03485 and H640_RS03475 | -
3-oxoacyl-[acyl-carrier-protein] reductase (n-C6:0) | 3-Oxohexanoyl-[acyl-carrier protein] + H+ + NADPH <-> (R)-3-Hydroxyhexanoyl-[acyl-carrier protein] + NADP+ | cytosol | 1.1.1.100 | H640_RS03010 | -
4-methyl-trans-pent-2-enoyl-ACPNAD+ oxidoreductase (A-specific) | 4-methyl-trans-pent-2-enoyl-ACP + H+ + NADH -> 4-methyl-pentanoyl-ACP + NAD+ | cytosol | 1.3.1.9 | H640_RS03015 | -
4-methyl-pentanoyl-ACPmalonyl-[acyl-carrier-protein] C-acyltransferase (decarboxylating) | 4-methyl-pentanoyl-ACP + H+ + Malonyl-[acyl-carrier protein] -> 6-methyl-3-oxo-heptanoyl-ACP + acyl carrier protein + CO2 | cytosol | 2.3.1.41 | H640_RS03485 and H640_RS03475 | -
6-methyl-3-oxo-heptanoyl-ACPNADP+ oxidoreductase | 6-methyl-3-oxo-heptanoyl-ACP + H+ + NADPH <-> 6-methyl-3-hydroxy-heptanoyl-ACP + NADP+ | cytosol | 1.1.1.100 | H640_RS03010 | -
enoyl-[acyl-carrier-protein] reductase (NADH) (n-C6:0) | H+ + NADH + trans-Hex-2-enoyl-[acyl-carrier protein] -> Hexanoyl-ACP (n-C6:0ACP) + NAD+ | cytosol | 1.3.1.9 | H640_RS03015 | -
3-oxoacyl-[acyl-carrier-protein] synthase (n-C8:0) | H+ + Hexanoyl-ACP (n-C6:0ACP) + Malonyl-[acyl-carrier protein] -> 3-Oxooctanoyl-[acyl-carrier protein] + acyl carrier protein + CO2 | cytosol | 2.3.1.41 | H640_RS03485 and H640_RS03475 | -
3-oxoacyl-[acyl-carrier-protein] reductase (n-C8:0) | 3-Oxooctanoyl-[acyl-carrier protein] + H+ + NADPH <-> (R)-3-Hydroxyoctanoyl-[acyl-carrier protein] + NADP+ | cytosol | 1.1.1.100 | H640_RS03010 | -
6-methyl-trans-hept-2-enoyl-ACPNAD+ oxidoreductase (A-specific) | 6-methyl-trans-hept-2-enoyl-ACP + H+ + NADH -> 6-methyl-heptanoyl-ACP + NAD+ | cytosol | 1.3.1.9 | H640_RS03015 | -
6-methyl-heptanoyl-ACPmalonyl-[acyl-carrier-protein] C-acyltransferase (decarboxylating) | 6-methyl-heptanoyl-ACP + H+ + Malonyl-[acyl-carrier protein] -> 8-methyl-3-oxo-nonanoyl-ACP + acyl carrier protein + CO2 | cytosol | 2.3.1.41 | H640_RS03475 and H640_RS03485 | -
8-methyl-3-oxo-nonanoyl-ACPNADP+ oxidoreductase | 8-methyl-3-oxo-nonanoyl-ACP + H+ + NADPH <-> 8-methyl-3-hydroxy-nonanoyl-ACP + NADP+ | cytosol | 1.1.1.100 | H640_RS03010 | -
enoyl-[acyl-carrier-protein] reductase (NADH) (n-C8:0) | H+ + NADH + trans-Oct-2-enoyl-[acyl-carrier protein] -> NAD+ + Octanoyl-ACP (n-C8:0ACP) | cytosol | 1.3.1.9 | H640_RS03015 | -
3-oxoacyl-[acyl-carrier-protein] synthase (n-C10:0) | H+ + Malonyl-[acyl-carrier protein] + Octanoyl-ACP (n-C8:0ACP) -> 3-Oxodecanoyl-[acyl-carrier protein] + acyl carrier protein + CO2 | cytosol | 2.3.1.41 | H640_RS03475 and H640_RS03485 | -
3-oxoacyl-[acyl-carrier-protein] reductase (n-C10:0) | 3-Oxodecanoyl-[acyl-carrier protein] + H+ + NADPH <-> (R)-3-Hydroxydecanoyl-[acyl-carrier protein] + NADP+ | cytosol | 1.1.1.100 | H640_RS03010 | -
8-methyl-trans-non-2-enoyl-ACPNAD+ oxidoreductase (A-specific) | 8-methyl-trans-non-2-enoyl-ACP + H+ + NADH -> 8-methyl-nonanoyl-ACP + NAD+ | cytosol | 1.3.1.9 | H640_RS03015 | -
8-methyl-nonanoyl-ACPmalonyl-[acyl-carrier-protein] C-acyltransferase (decarboxylating) | 8-methyl-nonanoyl-ACP + H+ + Malonyl-[acyl-carrier protein] -> 10-methyl-3-oxo-undecanoyl-ACP + acyl carrier protein + CO2 | cytosol | 2.3.1.41 | H640_RS03475 and H640_RS03485 | -
10-methyl-3-oxo-undecanoyl-ACPNADP+ oxidoreductase | 10-methyl-3-oxo-undecanoyl-ACP + H+ + NADPH <-> 10-methyl-3-hydroxy-undecanoyl-ACP + NADP+ | cytosol | 1.1.1.100 | H640_RS03010 | -
Fatty-Acid- Coenzyme A Ligase (Tetradecanoate) | ATP + CoA + tetradecanoate (n-C14:0) -> AMP + Diphosphate + Tetradecanoyl-CoA (n-C14:0CoA) | cytosol | 6.2.1.3 | H640_RS04485 or H640_RS09730 | -
C160 Fatty Acid Activation | ATP + CoA + Hexadecanoate (n-C16:0) -> AMP + Palmitoyl-CoA (n-C16:0CoA) + Diphosphate | cytosol | 6.2.1.3 | H640_RS04485 or H640_RS09730 | -
Fatty-Acid- Coenzyme A Ligase (Hexadecenoate) | ATP + CoA + Hexadecenoate (n-C16:1) <-> AMP + Hexadecenoyl-CoA (n-C16:1CoA) + Diphosphate | cytosol | - | H640_RS04485 or H640_RS09730 | -
C180 Fatty Acid Activation | ATP + CoA + octadecanoate (n-C18:0) -> AMP + Diphosphate + Stearoyl-CoA (n-C18:0CoA) | cytosol | 6.2.1.3 | H640_RS09730 or H640_RS04485 | -
C181 Fatty Acid Activation | ATP + CoA + octadecenoate (n-C18:1) -> AMP + Octadecenoyl-CoA (n-C18:1CoA) + Diphosphate | cytosol | 6.2.1.3 | H640_RS04485 or H640_RS09730 | -
fatty-acid--CoA ligase (ANTEISO15) | ATP + CoA + Fatty acid (Anteiso-C15:0) <-> fa4coa,Anteiso-C15:0 CoA Anteisopentadecanoyl-CoA + AMP + Diphosphate | cytosol | 6.2.1.3 | H640_RS09730 or H640_RS04485 | -
fatty-acid--CoA ligase (ANTEISO17) | ATP + CoA + Fatty acid (Anteiso-C17:0) <-> fa12coa,Anteiso-C17:0 CoA Anteisoheptadecanoyl-CoA + AMP + Diphosphate | cytosol | 6.2.1.3 | H640_RS04485 or H640_RS09730 | -
fatty-acid--CoA ligase (ISO14) | ATP + CoA + Fatty acid (Iso-C14:0) <-> AMP + fa1coa,Iso-C14:0 CoA Isotetradecanoyl-CoA + Diphosphate | cytosol | 6.2.1.3 | H640_RS09730 or H640_RS04485 | -
fatty-acid--CoA ligase (ISO15) | ATP + CoA + Fatty acid (Iso-C15:0) <-> AMP + fa3coa,Iso-C15:0 CoA Isopentadecanoyl-CoA + Diphosphate | cytosol | 6.2.1.3 | H640_RS09730 or H640_RS04485 | -
fatty-acid--CoA ligase (ISO16) | ATP + CoA + Fatty acid (iso-C16:0) <-> AMP + fa6coa,Iso-C16:0 CoA Isohexadecanoyl-CoA + Diphosphate | cytosol | 6.2.1.3 | H640_RS04485 or H640_RS09730 | -
fatty-acid--CoA ligase (ISO17) | ATP + CoA + Fatty acid (Iso-C17:0) <-> AMP + fa11coa, Iso-C17:0 CoA Isoheptadecanoyl-CoA + Diphosphate | cytosol | 6.2.1.3 | H640_RS09730 or H640_RS04485 | -
beta-ketoacyl-ACP synthase | Acetyl-ACP + H+ + Malonyl-[acyl-carrier protein] -> acyl carrier protein + Acetoacetyl-ACP + CO2 | cytosol | 2.3.1.41 | H640_RS03485 and H640_RS03475 | -
3-oxoacyl-[acyl-carrier-protein] reductase (n-C4:0) | Acetoacetyl-ACP + H+ + NADPH <-> (3R)-3-Hydroxyacyl-[acyl-carrier protein] + NADP+ | cytosol | 1.1.1.100 | H640_RS03010 | -

Subsystem: Fatty acid synthesis